Phenylpropanoid biosynthesis in Cutibacterium acnes HL083PA1
Subsystem of AGORA2 Cutibacterium acnes HL083PA1, a genome-scale metabolic model of Cutibacterium acnes HL083PA1, version 2.01. It holds 4 reactions and 2 genes.

reaction | equation | compartment | EC | gene rule | PMID
CALDHOR: Coniferyl aldehyde:NADP oxidoreductase | Coniferaldehyde + H2O + NADP+ <=> Ferulate + 2 H+ + NADPH | cytosol | - | WP_002519990.1 or HMPREF9585_RS06630 | -
CALDOR: Coniferyl aldehyde:NAD oxidoreductase | Coniferaldehyde + H2O + NAD+ <=> Ferulate + 2 H+ + NADH | cytosol | - | HMPREF9585_RS06630 or WP_002519990.1 | -
SALDOR: sinapoyl aldehyde:NADP oxidoreductase | H2O + NADP+ + Sinapaldehyde <=> 2 H+ + NADPH + Sinapate | cytosol | - | HMPREF9585_RS06630 or WP_002519990.1 | -
SPLALDOR: sinapoyl aldehyde:NAD oxidoreductase | H2O + NAD+ + Sinapaldehyde <=> 2 H+ + NADH + Sinapate | cytosol | - | HMPREF9585_RS06630 or WP_002519990.1 | -